A KEGG organism pathway
Organism: Vibrio vulnificus CMCP6 (Prokaryotes > Bacteria > other Gammaproteobacteria > Vibrio)
Derived from the reference map by orthology, which does not show that the pathway is active here.

Interactions and regulation (reference wiring, genes placed by orthology)
Key: -> activation, -| inhibition, => induced expression, =| repressed expression, --- binding, -+- dissociation, ..> indirect effect, -/- lost interaction, ... state change.
VV1_1686 [ompU] -> beta-Lactam antibiotics
beta-Lactam antibiotics -| VV1_1376 [mrcA]; mrdA; VV1_0584 [ftsI]; the complex of RND multidrug efflux transporter/VV2_0529 [acrB] + VV2_0530 [acrA]/VV1_1080 [acrA]/VV1_3157 [acrA] + VV1_0612 [tolC]
beta-Lactam antibiotics -> VV1_1816 [ampG]; VV1_3082 [oppA] group (VV1_3082 [oppA], VV1_3081 [oppB], VV1_3080 [oppC], VV1_3079 [oppD], VV2_0794 [oppF], VV1_3078 [oppF]) (indirect effect)
VV1_3082 [oppA] group -> VV1_0496 [nagZ] (indirect effect)
VV1_1816 [ampG] -> VV1_0496 [nagZ] (indirect effect)
VV1_1081 [acrR] =| VV2_0530 [acrA]/VV1_1080 [acrA]/VV1_3157 [acrA]; RND multidrug efflux transporter/VV2_0529 [acrB]
VV1_0001 [penP]/VV2_0700 [penP] -| beta-Lactam antibiotics

Genes
VV1_1686: Outer membrane protein OmpU [K08720]
VV1_1816: AmpG permease [K08218]
VV1_0496: Beta N-acetyl-glucosaminidase [K01207; EC 3.2.1.52]
VV1_3082: Oligopeptide ABC transporter, periplasmic oligopeptide-binding protein oppA [K15580]
VV1_3081: Oligopeptide transport system permease protein oppB [K15581]
VV1_3080: Oligopeptide transport system permease protein oppC [K15582]
VV1_3079: Oligopeptide transport ATP-binding protein oppD [K15583]
VV2_0794: ABC transporter, ATP-binding protein [K10823]
VV1_3078: Oligopeptide transport ATP-binding protein oppF [K10823]
VV1_0001: Beta-lactamase [K17836; EC 3.5.2.6]
VV2_0700: Beta-lactamase [K17836; EC 3.5.2.6]
VV1_1081: Transcriptional regulator TetR family [K18136]
VV2_0530: Membrane-fusion protein [K03585]
VV1_1080: membrane-fusion protein [K03585]
VV1_3157: Membrane-fusion protein [K03585]
RND multidrug efflux transporter (VV1_1079): Acriflavin resistance protein [K18138]
VV2_0529: Inner membrane efflux transporter of RND family multidrug efflux pump [K18138]
VV1_0612: Type I secretion outer membrane protein, TolC precursor [K12340]
VV1_1376: Multimodular transpeptidase-transglycosylase [K05366; EC 2.4.99.28, 3.4.16.4]
mrdA (VV2_1370): penicillin-binding protein 2 [K05515; EC 3.4.16.4]
mrdA (VV1_0278): penicillin-binding protein 2 [K05515; EC 3.4.16.4]
VV1_0584: Cell division protein ftsI (Peptidoglycan synthetase) [K03587; EC 3.4.16.4]

Name of this pathway: beta-Lactam resistance - Vibrio vulnificus CMCP6
KEGG pathway vvu01501
Class: Human Diseases > Drug resistance: antimicrobial
